Phosphatidylethanolamine Biosynthesis PE(20:1(11Z)/24:0) (SMP0015459, PW016331)

Organism: Homo sapiens
Category: Metabolite Pathway / Metabolic

Description:
Phosphatidylethanolamines (PE) are a class of phospholipids that incorporate a phosphoric acid headgroup into a diacylglycerol backbone. They are the second most abundant phospholipid in eukaryotic cell membranes, and contrary to phosphatidylcholine, it is concentrated with phosphatidylserine in the cell membrane's inner leaflet. In Homo sapiens, there exist two phosphatidylethanolamine biosynthesis pathways. In the visualization, all enzymes that are dark green in colour are membrane-localized. The first pathway synthesizes phosphatidylethanolamine from ethanolamine via the Kennedy pathway. First, the cytosol-localized enzyme choline/ethanolamine kinase catalyzes the conversion of choline into phosphocholine. Second, choline-phosphate cytidylyltransferase, localized to the endoplasmic reticulum membrane, catalyzes the conversion of phosphocholine to CDP-choline. Last, choline/ethanolaminephosphotransferase catalyzes phosphatidylcholine biosynthesis from CDP-choline. It requires either magnesium or manganese ions as cofactors. Phosphatidylethanolamine is also synthesized from phosphatidylserine at the mitochondrial inner membrane by phosphatidylserine decarboxylase. Phosphatidylserine, itself, is synthesized using a base-exchange reaction with phosphatidylcholine. This reaction is catalyzed by phosphatidylserine synthase which is located in the endoplasmic reticulum membrane.

Proteins:
Phosphatidylserine synthase 1 (PTDSS1, P48651); Phosphatidylserine decarboxylase proenzyme (PISD, Q9UG56); Ethanolamine-phosphate cytidylyltransferase (PCYT2, Q99447); Choline/ethanolaminephosphotransferase 1 (CEPT1, Q9Y6K0); Choline kinase alpha (CHKA, P35790)

Metabolites:
Adenosine diphosphate; Adenosine triphosphate; CDP-Ethanolamine; Carbon dioxide; Choline; Cytidine monophosphate; Cytidine triphosphate; DG(20:1(11Z)/24:0/0:0); Ethanolamine; Hydrogen Ion; L-Serine; O-Phosphoethanolamine; PC(20:1(11Z)/24:0); PE(20:1(11Z)/24:0); PS(20:1(11Z)/24:0); Pyrophosphate

Reactions:
1. L-Serine + PC(20:1(11Z)/24:0) => Choline + PS(20:1(11Z)/24:0); catalyst: Phosphatidylserine synthase 1 (PTDSS1); EC 2.7.8.-
2. PS(20:1(11Z)/24:0) => PE(20:1(11Z)/24:0) + Carbon dioxide; catalyst: Phosphatidylserine decarboxylase proenzyme (PISD)
3. Ethanolamine + Adenosine triphosphate => Adenosine diphosphate + Hydrogen Ion + O-Phosphoethanolamine; catalyst: Choline kinase alpha (CHKA); EC 2.7.1.82
4. Cytidine triphosphate + O-Phosphoethanolamine => CDP-Ethanolamine + Pyrophosphate; catalyst: Ethanolamine-phosphate cytidylyltransferase (PCYT2); EC 2.7.7.14
5. CDP-Ethanolamine + DG(20:1(11Z)/24:0/0:0) => Cytidine monophosphate + PE(20:1(11Z)/24:0); catalyst: Choline/ethanolaminephosphotransferase 1 (CEPT1)

Linked pathways:
Phosphatidylcholine Biosynthesis via PC(20:1(11Z)/24:0)

References:
PMID 22791820, PMID 10893425, PMID 19915674, PMID 1618328, PMID 16554811, PMID 15489334, PMID 9083101, PMID 14702039